Biotin metabolism in Bacillus cereus HuA2 4
Subsystem of AGORA2 Bacillus cereus HuA2 4, a genome-scale metabolic model of Bacillus cereus HuA2 4, version 2.01. It holds 20 reactions and 15 genes.

1. 8-amino-7-oxononanoate synthase, EC 2.3.1.47
   L-alanine + H+ + Pimeloyl-CoA ⇌ 8-Amino-7-oxononanoate + CO2 + CoA  (cytosol)

2. adenosylmethionine-8-amino-7-oxononanoate transaminase, EC 2.6.1.62
   8-Amino-7-oxononanoate + S-Adenosyl-L-methionine ⇌ S-Adenosyl-4-methylthio-2-oxobutanoate + 7,8-Diaminononanoate  (cytosol)
   Genes: 1053203.3.1491.peg or 1053203.3.3250.peg or 1053203.3.3967.peg

3. dethiobiotin synthase, EC 6.3.3.3
   ATP + CO2 + 7,8-Diaminononanoate → ADP + Dethiobiotin + 3 H+ + phosphate  (cytosol)
   Genes: 1053203.3.3966.peg

4. Biotin synthase, EC 2.8.1.6
   S-Adenosyl-L-methionine + Dethiobiotin + Sulfur → Biotin + 5-Deoxyadenosine + H+ + L-methionine  (cytosol)
   Genes: 1053203.3.3962.peg

5. Biotin-amide amidohydrolase
   Biotin amide + H2O ⇌ Biotin + Ammonium  (cytosol)
   Genes: IG7_RS01810 or WP_002140276.1 or WP_002141659.1 or IG7_RS10580

6. Biotin-[Acetyl Coenzyme A-Carboxylase] Ligase, EC 6.2.1.11, 6.3.4.10, 6.3.4.11, 6.3.4.15, 6.3.4.9
   ATP + Biotin + H+ → Biotinyl-5-AMP + Diphosphate  (cytosol)
   Genes: WP_002141843.1

7. biotin-[acetyl-CoA-carboxylase] ligase, irreversible, EC 6.2.1.11, 6.3.4.9, 6.3.4.10, 6.3.4.11, 6.3.4.15
   Biotinyl-5-AMP + Diphosphate → ATP + Biotin + H+  (cytosol)
   Genes: WP_002141843.1

8. Holocarboxylase Synthestase (Biotin Protein Ligase)
   Apocarboxylase (Lys residue) + Biotinyl-5-AMP → AMP + Holocarboxylase (biotin covalent bound to Lys residue of apoC) + H+  (cytosol)
   Genes: WP_002141843.1

9. biotin-carboxyl-carrier-protein:carbon-dioxide ligase (ADP-forming)
   Holocarboxylase (biotin covalent bound to Lys residue of apoC) + ATP + Bicarbonate → ADP + Carboxybiotin-carboxyl-carrier protein + H+ + phosphate  (cytosol)
   Genes: (IG7_RS19640 and IG7_RS06960 and IG7_RS19635 and unknown gene) or WP_002140188.1

10. Biotinidase (Biotin), EC 3.5.1.12
   Biocytin + H2O → Biotin + L-lysine  (cytosol)
   Genes: IG7_RS10580 or IG7_RS01810 or WP_002140276.1 or WP_002141659.1

11. Malonyl-CoA methyltransferase BioC, EC 2.1.1.197
   S-Adenosyl-L-methionine + Malonyl-CoA → S-Adenosyl-L-homocysteine + Malonyl-CoA methyl ester  (cytosol)

12. Malonyl-CoA condensation catalyzed by FabH
   H+ + Malonyl-[acyl-carrier protein] + Malonyl-CoA methyl ester → 3-ketoglutaryl-ACP methyl ester + CO2 + CoA  (cytosol)

13. 3-ketoacyl-ACP-reductase (FabG)
   3-ketoglutaryl-ACP methyl ester + H+ + NADPH → 3-hydroxyglutaryl-ACP methyl ester + NADP+  (cytosol)

14. 3-hydroxyacyl-ACP-dehydratase (FabZ)
   3-hydroxyglutaryl-ACP methyl ester → Enoylglutaryl-ACP methyl ester + H2O  (cytosol)

15. Enoyl-ACP-reductase (FabI)
   Enoylglutaryl-ACP methyl ester + H+ + NADPH → Glutaryl-ACP methyl ester + NADP+  (cytosol)

16. Glutaryl-ACP condensation catalyzed by FabB or FabF
   Glutaryl-ACP methyl ester + H+ + Malonyl-[acyl-carrier protein] → 3-ketopimeloyl-ACP methyl ester + acyl carrier protein + CO2  (cytosol)

17. 3-ketoacyl-ACP-reductase (FabG)
   3-ketopimeloyl-ACP methyl ester + H+ + NADPH → 3-hydroxypimeloyl-ACP methyl ester + NADP+  (cytosol)

18. 3-hydroxyacyl-ACP-dehydratase (FabZ)
   3-hydroxypimeloyl-ACP methyl ester → Enoylpimeloyl-ACP methyl ester + H2O  (cytosol)

19. Enoyl-ACP-reductase (FabI)
   Enoylpimeloyl-ACP methyl ester + H+ + NADPH → NADP+ + Pimeloyl-ACP methyl ester  (cytosol)

20. Cleavage of ester from pimeloyl-ACP methyl ester (BioH), EC 3.1.1.85
   H2O + Pimeloyl-ACP methyl ester → H+ + methanol + Pimeloyl-ACP  (cytosol)
   Genes: 1053203.3.3964_4.peg

Genes: 1053203.3.1491.peg, 1053203.3.3250.peg, 1053203.3.3967.peg, IG7_RS01810, WP_002140276.1, WP_002141659.1, IG7_RS10580, WP_002141843.1, IG7_RS19640, IG7_RS06960, IG7_RS19635, WP_002140188.1, 1053203.3.3962.peg, 1053203.3.3966.peg, 1053203.3.3964_4.peg